Terpenoid backbone biosynthesis in Fusobacterium nucleatum
Subsystem of 155615.5 (emmamglass/Bacterial_Pathogens_GENRE_Database), a genome-scale metabolic model of Fusobacterium nucleatum. It holds 12 reactions and 11 genes.
The model file names no subsystems; reactions are grouped by the subsystem or pathway that their identifiers have in BiGG, VMH, KEGG or MetaCyc, so a group may be only a fragment of its pathway.
The model names genes by KEGG entries, such as fnt:HMPREF0405_01614. These are probably homologs, not this organism's own genes.

1. Cdp-Me Kinase (rxn27525_c), EC 2.7.1.148
   ATP + 4--cytidine5-diphospho-2-C-methyl-D-erythritol ⇌ 2-phospho-4--cytidine5-diphospho-2-C-methyl-D-erythritol + ADP + H+  (cytosol)
   Genes: fnt:HMPREF0405_01614

2. CAAX protease (rxn16686_c), EC 3.4.22.-, 3.4.24.84
   S-Farnesyl protein + H2O ⇌ Protein C-terminal S-farnesyl-L-cysteine + Peptide  (cytosol)
   Genes: camz:CVIC12175_0546

3. 2-C-methyl-D-erythritol 2,4-cyclodiphosphate synthase (rxn28646_c), EC 4.6.1.12
   2-C-methyl-D-erythritol2-4-cyclodiphosphate + CMP → 2-phospho-4--cytidine5-diphospho-2-C-methyl-D-erythritol  (cytosol)
   Genes: fnu:FN1788

4. 1-Deoxy-D-xylulose-5-phosphate isomeroreductase (rxn19646_c), EC 1.1.1.267
   NADP + 2-C-methyl-D-erythritol4-phosphate ⇌ NADPH + H+ + 1-deoxy-D-xylulose5-phosphate  (cytosol)
   Genes: fnt:HMPREF0405_00458

5. (E)-4-hydroxy-3-methylbut-2-en-1-yl-diphosphate:oxidized ferredoxin (rxn32619_c), EC 1.17.7.1
   2 H+ + 2-C-methyl-D-erythritol2-4-cyclodiphosphate + 2 Reducedferredoxin ⇌ H2O + 1-Hydroxy-2-methyl-2-butenyl 4-diphosphate + 2 Oxidizedferredoxin  (cytosol)
   Genes: fnc:HMPREF0946_00034

6. (E)-4-hydroxy-3-methylbut-2-en-1-yl diphosphate reductase (rxn26481_c), EC 1.17.1.2
   1-Hydroxy-2-methyl-2-butenyl 4-diphosphate + NADH + H+ → H2O + NAD + DMAPP  (cytosol)
   Genes: fus:HMPREF0409_02068

7. (2E,6E)-farnesyl diphosphate synthetase (rxn38135_c), EC 2.5.1.1
   Isopentenyldiphosphate + DMAPP → PPi + H+ + Geranyldiphosphate  (cytosol)
   Genes: fnt:HMPREF0405_00455

8. (2E,6E)-farnesyl diphosphate synthase (rxn38104_c), EC 2.5.1.10
   Geranyldiphosphate + Isopentenyldiphosphate → Farnesyldiphosphate + PPi + H+  (cytosol)
   Genes: fnt:HMPREF0405_00455

9. Trans,Trans-Farnesyl-Diphosphate:Isopentenyl-Diphosphate Farnesyltranstransferase (rxn38099_c), EC 2.5.1.29
   Isopentenyldiphosphate + Farnesyldiphosphate → Geranylgeranyl diphosphate + PPi + H+  (cytosol)
   Genes: fnt:HMPREF0405_00455

10. Heppp Synthase (rxn29019_c), EC 2.5.1.30
   4 Isopentenyldiphosphate + Farnesyldiphosphate → all-trans-Heptaprenyl diphosphate + 4 PPi + 4 H+  (cytosol)
   Genes: fnc:HMPREF0946_01223 or fnc:HMPREF0946_00874 or sth:STH903

11. (E)-4-hydroxy-3-methylbut-2-en-1-yl diphosphate reductase (rxn19956_c), EC 1.17.1.2
   NADPH + H+ + 1-Hydroxy-2-methyl-2-butenyl 4-diphosphate → Isopentenyldiphosphate + H2O + NADP  (cytosol)
   Genes: fus:HMPREF0409_02068

12. Di-Trans,Poly-Cis-Decaprenyl-Diphosphate:Isopentenyl-Diphosphate (rxn32376_c), EC 2.5.1.31
   trans,trans,cis-Geranylgeranyl diphosphate + 7 Isopentenyldiphosphate → 7 PPi + 7 H+ + Bactoprenyl diphosphate  (cytosol)
   Genes: fnc:HMPREF0946_00785

Genes: fus:HMPREF0409_02068, fnt:HMPREF0405_01614, camz:CVIC12175_0546, fnt:HMPREF0405_00455, fnu:FN1788, fnc:HMPREF0946_01223, fnc:HMPREF0946_00874, sth:STH903, fnc:HMPREF0946_00785, fnt:HMPREF0405_00458, fnc:HMPREF0946_00034